Pentose phosphate pathway in Bacteroidales bacterium Bact_14
Subsystem of 1674828.0 (lanl/friendlyNets), a genome-scale metabolic model of Bacteroidales bacterium Bact_14. It holds 10 reactions and 15 genes.
The model file names no subsystems; reactions are grouped by the subsystem or pathway that their identifiers have in BiGG, VMH, KEGG or MetaCyc, so a group may be only a fragment of its pathway.

1. ATP:D-ribose 5-phosphotransferase, EC 2.7.1.15
   ATP + D-Ribose -> ADP + H+ + ribose-5-phosphate  (cytosol)
   Genes: MDA3822548.1 or MDA3821414.1 or MDA3822277.1

2. Sedoheptulose-7-phosphate:D-glyceraldehyde-3-phosphate glycolaldehyde transferase, EC 2.2.1.1
   Glyceraldehyde3-phosphate + Sedoheptulose7-phosphate <-> ribose-5-phosphate + D-Xylulose5-phosphate  (cytosol)
   Genes: MDA3824085.1 or MDA3821252.1 or MDA3823165.1

3. D-Ribulose-5-phosphate 3-epimerase, EC 5.1.3.1
   D-Ribulose5-phosphate <-> D-Xylulose5-phosphate  (cytosol)
   Genes: MDA3821562.1

4. D-Xylulose 5-phosphate D-glyceraldehyde-3-phosphate-lyase (adding phosphate; acetyl-phosphate-forming), EC 4.1.2.22, 4.1.2.9
   Phosphate + D-Xylulose5-phosphate -> H2O + Glyceraldehyde3-phosphate + Acetylphosphate  (cytosol)
   Genes: MDA3823457.1

5. 2-dehydro-3-deoxy-D-gluconate-6-phosphate D-glyceraldehyde-3-phosphate-lyase, EC 4.1.2.-, 4.1.2.14
   2-Keto-3-deoxy-6-phosphogluconate <-> Pyruvate + Glyceraldehyde3-phosphate  (cytosol)
   Genes: MDA3822013.1

6. sedoheptulose-7-phosphate:D-glyceraldehyde-3-phosphate glyceronetransferase, EC 2.2.1.2
   Glyceraldehyde3-phosphate + Sedoheptulose7-phosphate <-> D-fructose-6-phosphate + D-Erythrose4-phosphate  (cytosol)
   Genes: MDA3822174.1 or MDA3824284.1

7. ATP:2-dehydro-3-deoxy-D-gluconate 6-phosphotransferase, EC 2.7.1.178, 2.7.1.45
   ATP + 2-keto-3-deoxygluconate -> ADP + H+ + 2-Keto-3-deoxy-6-phosphogluconate  (cytosol)
   Genes: MDA3823051.1

8. 6-Phospho-D-glucono-1,5-lactone lactonohydrolase, EC 3.1.1.31
   6-phospho-D-glucono-1-5-lactone + H2O -> 6-Phospho-D-gluconate + H+  (cytosol)
   Genes: MDA3822102.1 or MDA3822135.1

9. Deoxyribokinase, EC 2.7.1.15
   deoxyribose-5-phosphate + ADP + H+ <-> ATP + Thyminose  (cytosol)
   Genes: MDA3822548.1 or MDA3821414.1 or MDA3822277.1

10. D-Glucono-1,5-lactone lactonohydrolase, EC 3.1.1.17
   Gluconolactone + H2O -> H+ + GLCN  (cytosol)
   Genes: MDA3822321.1

Genes: MDA3822013.1, MDA3822548.1, MDA3821414.1, MDA3822277.1, MDA3823051.1, MDA3821562.1, MDA3822102.1, MDA3822135.1, MDA3822174.1, MDA3824284.1, MDA3823457.1, MDA3824085.1, MDA3821252.1, MDA3823165.1, MDA3822321.1